RNA polymerase - Halobacterium sp. NMX12-1
KEGG pathway hanx03020
Organism: Halobacterium sp. NMX12-1 (Prokaryotes > Archaea > Methanobacteriota > Halobacterium)
The steps and any description are KEGG's general ones. This genome's genes are matched to them by orthology.
Only part of this genome's gene assignments is listed here.
Class: Genetic Information Processing > Transcription

Genes
ABSL23_06175: DNA-directed RNA polymerase subunit A'' [K03042; EC 2.7.7.6]
rpoB (ABSL23_06165): DNA-directed RNA polymerase subunit B' [K03044; EC 2.7.7.6]
ABSL23_13825: RNA polymerase Rpb4 family protein [K03051; EC 2.7.7.6]
ABSL23_13695: DNA-directed RNA polymerase subunit K [K03055; EC 2.7.7.6]
ABSL23_13690: DNA-directed RNA polymerase subunit N [K03058; EC 2.7.7.6]
